KEGGMatrix (TheMEMOLab/SalmonMicrobialGenomeAtlas_SMGA): Sesquiterpenoid and triterpenoid biosynthesis
Organism: an organism or community that the file does not name
36 reactions.
The model file names no subsystems; reactions are grouped by the subsystem or pathway that their identifiers have in BiGG, VMH, KEGG or MetaCyc, so a group may be only a fragment of its pathway.

1. 2-trans,6-trans-farnesyldiphosphate diphosphate-lyase (cyclizing,
   frdp ⇌ Diphosphate + Pentalenene  (cytosol)

2. trans,trans-Farnesyl-diphosphate sesquiterpenoid-lyase
   frdp ⇌ Diphosphate + Trichodiene  (cytosol)

3. rxn02657
   Trichodiene ⇌ Nivalenol  (cytosol)

4. trans,trans-Farnesyl-diphosphate farnesyltransferase (bicyclizing)
   frdp ⇌ Diphosphate + Aristolochene  (cytosol)

5. rxn02692
   Aristolochene ⇌ PR Toxin  (cytosol)

6. 2-trans,6-trans-Farnesyl-diphosphate diphosphate-lyase (cyclizing,
   frdp ⇌ Diphosphate + (+)-delta-Cadinene  (cytosol)

7. rxn12055
   2 (+)-delta-Cadinene ⇌ Gossypol  (cytosol)

8. rxn02064
   H2O + sql ⇌ Tetrahymanol  (cytosol)

9. 2-trans,6-trans-Farnesol 2-cis-trans-isomerase
   2-trans,6-trans-Farnesol ⇌ 2-cis,6-trans-Farnesol  (cytosol)

10. rxn04327
   S Squalene 2 3 epoxide C30H50O ⇌ Lupeol  (cytosol)

11. rxn04330
   S Squalene 2 3 epoxide C30H50O ⇌ beta-Amyrin  (cytosol)

12. rxn04332
   S Squalene 2 3 epoxide C30H50O ⇌ alpha-Amyrin  (cytosol)

13. trans,trans-farnesyl-diphosphate diphosphate-lyase (cyclizing,
   frdp ⇌ Diphosphate + Vetispiradiene  (cytosol)

14. squalene mutase (cyclizing)
   sql ⇌ Diploptene  (cytosol)

15. squalene mutase (cyclizing)
   H2O + sql ⇌ 22-Hopanol  (cytosol)

16. 2-trans,6-trans-farnesyl-diphosphate diphosphate-lyase
   frdp ⇌ Diphosphate + Amorpha-4,11-diene  (cytosol)

17. 2-trans,6-trans-farnesyl-diphosphate diphosphate-lyase
   H2O + frdp ⇌ Diphosphate + Germacradienol  (cytosol)

18. 2-trans,6-trans-farnesyl-diphosphate diphosphate-lyase
   frdp ⇌ Diphosphate + (-)-Germacrene D  (cytosol)

19. 2-trans,6-trans-farnesyl-diphosphate diphosphate-lyase
   frdp ⇌ Diphosphate + (+)-Germacrene A  (cytosol)

20. rxn07621
   frdp ⇌ Diphosphate + epi-Isozizaene  (cytosol)

21. (+)-epi-isozizaene,NADPH:oxygen oxidoreductase (5-hydroxylating)
   O2 + H+ + NADPH + epi-Isozizaene ⇌ H2O + NADP+ + (5S)-Albaflavenol  (cytosol)

22. (+)-epi-isozizaene,NADPH:oxygen oxidoreductase (5-hydroxylating)
   O2 + H+ + NADPH + (5S)-Albaflavenol ⇌ 2 H2O + NADP+ + Albaflavenone  (cytosol)

23. (+)-epi-isozizaene,NADPH:oxygen oxidoreductase (5-hydroxylating)
   O2 + H+ + NADPH + (5R)-Albaflavenol ⇌ 2 H2O + NADP+ + Albaflavenone  (cytosol)

24. (+)-epi-isozizaene,NADPH:oxygen oxidoreductase (5-hydroxylating)
   O2 + H+ + NADPH + epi-Isozizaene ⇌ H2O + NADP+ + (5R)-Albaflavenol  (cytosol)

25. (2E,6E)-farnesyl-diphosphate diphosphate-lyase[(E)-alpha-bisabolene-forming]
   H2O + frdp ⇌ Diphosphate + Levomenol  (cytosol)

26. humulene cyclase
   frdp ⇌ Diphosphate + Humulene  (cytosol)

27. rxn11885
   H2O + frdp ⇌ Diphosphate + Nerolidol  (cytosol)

28. (2E,6E)-Farnesyl-diphosphate diphosphate-lyase
   frdp ⇌ Diphosphate + gamma-Humulene  (cytosol)

29. (2E,6E)-Farnesyl-diphosphate diphosphate-lyase
   frdp ⇌ Diphosphate + Caryophyllene  (cytosol)

30. (2E,6E)-Farnesyl-diphosphate diphosphate-lyase (longifolene-forming)
   frdp ⇌ Diphosphate + Longifolene  (cytosol)

31. (2E,6E)-Farnesyl-diphosphate diphosphate-lyase
   frdp ⇌ Diphosphate + Germacrene B  (cytosol)

32. (2E,6E)-Farnesyl-diphosphate diphosphate-lyase
   frdp ⇌ Diphosphate + beta-Selinene  (cytosol)

33. trans,trans-farnesyl-diphosphate diphosphate-lyase [cyclizing,(+)-Valencene-forming]
   frdp ⇌ Diphosphate + (+)-Valencene  (cytosol)

34. (2E,6E)-farnesyl-diphosphate diphosphate-lyase(beta-farnesene-forming)
   frdp ⇌ Diphosphate + beta-Farnesene  (cytosol)

35. (2E,6E)-farnesyl-diphosphate diphosphate-lyase(alpha-farnesene-forming)
   frdp ⇌ Diphosphate + alpha-Farnesene  (cytosol)

36. (2E,6E)-farnesyl-diphosphate diphosphate-lyase (8-epi-cedrol-forming)
   H2O + frdp ⇌ Diphosphate + (-)-epicedrol  (cytosol)